tarmodel2 (hongzhonglu/AlphaGEM): Ubiquinone and other terpenoid-quinone biosynthesis
Organism: an organism or community that the file does not name
12 reactions and 21 genes.

- 3-hexaprenyl-4-hydroxybenzoic acid + 0.5 oxygen -> 3-hexaprenyl-4,5-dihydroxybenzoic acid in the cytosol. 3-hexaprenyl-4,5-dihydroxybenzoate hydroxylase, encoded by A0A1D8PJS2 or A0A1D8PH88. PMID 15792955. KEGG R06865; MetaNetX MNXR110601.
- 4-hydroxybenzoyl-CoA + H2O -> 4-hydroxybenzoate + CoA + H+ in the mitochondrion. 4-hydroxybenzoate formation, no gene assigned. PMID 11583838. KEGG R01301; MetaNetX MNXR95011.
- 4-hydroxybenzoate + hexaprenyl diphosphate -> 3-hexaprenyl-4-hydroxybenzoic acid + diphosphate in the mitochondrion. hydroxybenzoate octaprenyltransferase (EC 2.5.1.39), encoded by A0A1D8PU83. KEGG R05616; MetaNetX MNXR100569.
- geranylgeranyl diphosphate + isopentenyl diphosphate -> diphosphate + pentaprenyl diphosphate in the cytosol. geranylgeranyltranstransferase, no gene assigned. PMID 15792955. KEGG R07475; MetaNetX MNXR100137.
- 3-hexaprenyl-4,5-dihydroxybenzoic acid + S-adenosyl-L-methionine -> 3-hexaprenyl-4-hydroxy-5-methoxybenzoic acid + H+ + S-adenosyl-L-homocysteine in the mitochondrion. S-adenosyl-L-methionine:3-hexaprenyl-4,5-dihydroxylate O-methyltransferase (EC 1.14.13.-, 2.1.1.114, 2.1.1.201, 2.1.1.64, 2.7.-.-), encoded by (Q5AI44 and Q5AHZ4 and A0A1D8PU08 and Q59ZE2 and Q5A9X0 and A0A1D8PN46) or (Q5AI44 and Q5AHZ4 and A0A1D8PU08 and Q59ZE2 and Q5A4P2 and A0A1D8PN46). PMID 15792955. KEGG R04711; MetaNetX MNXR94862.
- 3-hexaprenyl-4-hydroxy-5-methoxybenzoic acid + H+ -> 2-hexaprenyl-6-methoxyphenol + CO2 in the mitochondrion. 3-hexaprenyl-4-hydroxy-5-methoxybenzoate decarboxylase, encoded by A0A1D8PQ84 and A0A1D8PQ75. PMID 15792955. KEGG R06866; MetaNetX MNXR94901.
- 2-hexaprenyl-6-methoxyphenol + oxygen -> 2-hexaprenyl-6-methoxy-1,4-benzoquinone + H2O in the mitochondrion. 2-hexaprenyl-6-methoxyphenol monooxygenase (EC 1.14.13.-, 2.1.1.114, 2.1.1.201, 2.1.1.64, 2.7.-.-), encoded by (Q5AI44 and Q5AHZ4 and A0A1D8PU08 and Q59ZE2 and Q5A9X0 and A0A1D8PN46) or (Q5AI44 and Q5AHZ4 and A0A1D8PU08 and Q59ZE2 and Q5A4P2 and A0A1D8PN46). PMID 15792955. KEGG R04982; MetaNetX MNXR109268.
- 2-hexaprenyl-6-methoxy-1,4-benzoquinone + S-adenosyl-L-methionine -> 2-hexaprenyl-6-methoxy-3-methyl-1,4-benzoquinone + H+ + S-adenosyl-L-homocysteine in the mitochondrion. 2-hexaprenyl-6-methoxy-1,4-benzoquinone methyltransferase (EC 1.14.13.-, 2.1.1.114, 2.1.1.201, 2.1.1.64, 2.7.-.-), encoded by (Q5AI44 and Q5AHZ4 and A0A1D8PU08 and Q59ZE2 and Q5A9X0 and A0A1D8PN46) or (Q5AI44 and Q5AHZ4 and A0A1D8PU08 and Q59ZE2 and Q5A4P2 and A0A1D8PN46). PMID 15792955. KEGG R04983; MetaNetX MNXR109269.
- 2-hexaprenyl-6-methoxy-3-methyl-1,4-benzoquinone + H+ + NADH + oxygen -> 2-hexaprenyl-5-hydroxy-6-methoxy-3-methyl-1,4-benzoquinone + H2O + NAD in the mitochondrion. quinone oxidoreductase (EC 1.14.13.-, 2.1.1.114, 2.1.1.201, 2.1.1.64, 2.7.-.-), encoded by (Q5AI44 and Q5AHZ4 and A0A1D8PU08 and Q59ZE2 and Q5A9X0 and A0A1D8PN46) or (Q5AI44 and Q5AHZ4 and A0A1D8PU08 and Q59ZE2 and Q5A4P2 and A0A1D8PN46).
- 2-hexaprenyl-5-hydroxy-6-methoxy-3-methyl-1,4-benzoquinone + H+ + S-adenosyl-L-methionine -> S-adenosyl-L-homocysteine + ubiquinol-6 in the mitochondrion. hexaprenyldihydroxybenzoate methyltransferase (EC 1.14.13.-, 2.1.1.114, 2.1.1.201, 2.1.1.64, 2.7.-.-), encoded by (Q5AI44 and Q5AHZ4 and A0A1D8PU08 and Q59ZE2 and Q5A9X0 and A0A1D8PN46) or (Q5AI44 and Q5AHZ4 and A0A1D8PU08 and Q59ZE2 and Q5A4P2 and A0A1D8PN46).
- chorismate -> 4-hydroxybenzoate + pyruvate in the cytosol. chorismate pyruvate lyase, no gene assigned. KEGG R01302; MetaNetX MNXR96711.
- H+ + NADPH + 2 quinone <-> NADP(+) + 2 1,4-benzosemiquinone in the cytosol. NADPH2:quinone oxidoreductase (EC 1.6.5.5), encoded by A0A1D8PIM0 or A0A1D8PS45 or A0A1D8PNH7 or Q5A1B1 or A0A1D8PSF7 or A0A1D8PSE7 or A0A1D8PH67 or A0A1D8PQE3 or Q59Z38. KEGG R02364; MetaNetX MNXR107466. added after new annotation (PR #142)

Genes: Q5AI44, Q5AHZ4, A0A1D8PU08, Q59ZE2, Q5A9X0, A0A1D8PN46, Q5A4P2, A0A1D8PJS2, A0A1D8PH88, A0A1D8PQ84, A0A1D8PQ75, A0A1D8PU83, A0A1D8PIM0, A0A1D8PS45, A0A1D8PNH7, Q5A1B1, A0A1D8PSF7, A0A1D8PSE7, A0A1D8PH67, A0A1D8PQE3, Q59Z38